Cholesterol metabolism in Escherichia coli KTE213
Subsystem of AGORA2 Escherichia coli KTE213, a genome-scale metabolic model of Escherichia coli KTE213, version 2.01. It holds 4 reactions and 3 genes.

- Dimethylallyl diphosphate + Isopentenyl diphosphate → Geranyl diphosphate + Diphosphate in the cytosol. Dimethylallyltranstransferase (EC 2.5.1.1), encoded by unknown gene and A171_RS09290 and unknown gene and A171_RS00725.
- Geranyl diphosphate + Isopentenyl diphosphate → Farnesyl diphosphate + Diphosphate in the cytosol. Geranyltranstransferase (EC 2.5.1.10), encoded by (unknown gene and A171_RS09290 and unknown gene and A171_RS00725) or A171_RS00725.
- Farnesyl diphosphate + Isopentenyl diphosphate → 2-trans,6-trans,10-trans-geranylgeranyl diphosphate(3-) + Diphosphate in the cytosol. Farnesyltranstransferase (EC 2.5.1.29), encoded by A171_RS09290.
- Farnesyl diphosphate + Isopentenyl diphosphate → Diphosphate + trans,trans,cis-Geranylgeranyl diphosphate in the cytosol. Farnesyltranstransferase (Trans, Trans, Cis-Geranylgeranyl Diphosphate-Generating) (EC 2.5.1.-), encoded by A171_RS01900.